Cardiolipin Biosynthesis CL(18:1(9Z)/18:4(6Z,9Z,12Z,15Z)/20:2(11Z,14Z)/14:0) (SMP0215043)

Organism: Homo sapiens
Category: Metabolite Pathway / Metabolic

Description
Cardiolipin (CL) is an important component of the inner mitochondrial membrane where it constitutes about 20% of the total lipid composition. It is essential for the optimal function of numerous enzymes that are involved in mitochondrial energy metabolism (Wikipedia). Cardiolipin biosynthesis occurs mainly in the mitochondria, but there also exists an alternative synthesis route for CDP-diacylglycerol that takes place in the endoplasmic reticulum. This second route may supplement this pathway. All membrane-localized enzymes are coloured dark green in the image. First, dihydroxyacetone phosphate (or glycerone phosphate) from glycolysis is used by the cytosolic enzyme glycerol-3-phosphate dehydrogenase [NAD(+)] to synthesize sn-glycerol 3-phosphate. Second, the mitochondrial outer membrane enzyme glycerol-3-phosphate acyltransferase esterifies an acyl-group to the sn-1 position of sn-glycerol 3-phosphate to form 1-acyl-sn-glycerol 3-phosphate (lysophosphatidic acid or LPA). Third, the enzyme 1-acyl-sn-glycerol-3-phosphate acyltransferase converts LPA into phosphatidic acid (PA or 1,2-diacyl-sn-glycerol 3-phosphate) by esterifying an acyl-group to the sn-2 position of the glycerol backbone. PA is then transferred to the inner mitochondrial membrane to continue cardiolipin synthesis. Fourth, magnesium-dependent phosphatidate cytidylyltransferase catalyzes the conversion of PA into CDP-diacylglycerol. Fifth, CDP-diacylglycerol--glycerol-3-phosphate 3-phosphatidyltransferase synthesizes phosphatidylglycerophosphate (PGP). Sixth, phosphatidylglycerophosphatase and protein-tyrosine phosphatase dephosphorylates PGP to form phosphatidylglycerol (PG). Last, cardiolipin synthase catalyzes the synthesis of cardiolipin by transferring a phosphatidyl group from a second CDP-diacylglycerol to PG. It requires a divalent metal cation cofactor.

Reactions among these elements
1. Dihydroxyacetone phosphate + NADH => Glycerol 3-phosphate + NAD; enzyme: Glycerol-3-phosphate dehydrogenase [NAD(+)], cytoplasmic (GPD1)
2. Oleoyl-CoA + Glycerol 3-phosphate => Coenzyme A + LysoPA(18:1(9Z)/0:0); enzyme: Glycerol-3-phosphate acyltransferase (GPAM), glycerol-3-phosphate acyltransferase
3. LysoPA(18:1(9Z)/0:0) + Stearidonoyl-CoA => Coenzyme A + PA(18:1(9Z)/18:4(6Z,9Z,12Z,15Z)); enzyme: 1-Acyl-sn-glycerol-3-phosphate acyltransferase epsilon

Proteins
Glycerol-3-phosphate dehydrogenase [NAD(+)], cytoplasmic (GPD1, P21695); 1-Acyl-sn-glycerol-3-phosphate acyltransferase epsilon (AGPAT5, Q9NUQ2); Phosphatidate cytidylyltransferase 2 (CDS2, O95674); CDP-diacylglycerol--glycerol-3-phosphate 3-phosphatidyltransferase, mitochondrial (PGS1, Q32NB8); Phosphatidylglycerophosphatase and protein-tyrosine phosphatase 1 (PTPMT1, Q8WUK0); Cardiolipin synthase (CRLS1, Q9UJA2); Glycerol-3-phosphate acyltransferase

Genes in the diagram
GPAM

Metabolites
Coenzyme A; Cytidine monophosphate; Cytidine triphosphate; Dihydroxyacetone phosphate; Glycerol 3-phosphate; Hydrogen Ion; LysoPA(18:1(9Z)/0:0); NAD; NADH; Oleoyl-CoA; PA(18:1(9Z)/18:4(6Z,9Z,12Z,15Z)); PG(16:0/16:0); Phosphate; Pyrophosphate; Stearidonoyl-CoA; Water

References
PMID 16678169, PMID 21173190, PMID 22409430, PMID 16460752, PMID 24549054, PMID 7772607, PMID 14702039, PMID 17974005